One subsystem of KBase model GCF_000019225.1, a genome-scale metabolic model of Cellvibrio japonicus Ueda107: 104 reactions and 13 genes.
The model file names no subsystems; reactions are grouped by the subsystem or pathway that their identifiers have in BiGG, VMH, KEGG or MetaCyc, so a group may be only a fragment of its pathway.

1. Lysophospholipase L1 (2-acylglycerophosphoethanolamine, n-C16:1) (periplasm), EC 3.1.1.5
   H2O + 1-Acyl-sn-glycero-3-phosphoethanolamine hexadec-9-enoyl <-> H+ + Glycerophosphoethanolamine + hexadecenoate  (cytosol)
   Genes: CJA_RS01125

2. Lysophospholipase L2 (2-acylglycerophosphoethanolamine, n-C12:0), EC 3.1.1.5
   H2O + 2-Acyl-sn-glycero-3-phosphoethanolamine dodecanoyl <-> H+ + Glycerophosphoethanolamine + ddca  (cytosol)
   Genes: CJA_RS01125

3. Lysophospholipase L1 (2-acylglycerophosphoethanolamine, n-C18:1) (periplasm), EC 3.1.1.5
   H2O + L-2-Lysophosphatidylethanolamine <-> H+ + Glycerophosphoethanolamine + octadecenoate  (cytosol)
   Genes: CJA_RS01125

4. Lysophospholipase L2 (2-acylglycerophosphoethanolamine, n-C16:0), EC 3.1.1.5
   H2O + 2-Acyl-sn-glycero-3-phosphoethanolamine (n-C16:0) <-> H+ + Palmitate + Glycerophosphoethanolamine  (cytosol)
   Genes: CJA_RS01125

5. Lysophospholipase L1 (2-acylglycerophosphotidate, n-C16:0) (periplasm), EC 3.1.1.5
   H2O + 1-hexadecanoyl-sn-glycerol 3-phosphate <-> 2 H+ + Glycerol-3-phosphate + Palmitate  (cytosol)
   Genes: CJA_RS01125

6. Lysophospholipase L2 (2-acylglycerophosphotidate, n-C12:0), EC 3.1.1.5
   H2O + 2-dodecanoyl-sn-glycerol 3-phosphate <-> 2 H+ + Glycerol-3-phosphate + ddca  (cytosol)
   Genes: CJA_RS01125

7. Lysophospholipase L1 (2-acylglycerophosphotidate, n-C12:0) (periplasm), EC 3.1.1.5
   H2O + 1-dodecanoyl-sn-glycerol 3-phosphate <-> H+ + Glycerol-3-phosphate + ddca  (cytosol)
   Genes: CJA_RS01125

8. Lysophospholipase L2 (2-acylglycerophosphotidate, n-C18:1), EC 3.1.1.5
   H2O + 2-octadec-11-enoyl-sn-glycerol 3-phosphate <-> 2 H+ + Glycerol-3-phosphate + octadecenoate  (cytosol)
   Genes: CJA_RS01125

9. Lysophospholipase L1 (2-acylglycerophosphotidate, n-C18:1) (periplasm), EC 3.1.1.5
   H2O + 1-octadec-11-enoyl-sn-glycerol 3-phosphate <-> 2 H+ + Glycerol-3-phosphate + octadecenoate  (cytosol)
   Genes: CJA_RS01125

10. sn-Glycerol-3-phosphate:NADP+ 2-oxidoreductase, EC 1.1.1.94
   NADP + Glycerol-3-phosphate <-> NADPH + H+ + Glycerone-phosphate  (cytosol)
   Genes: CJA_RS09540

11. sn-Glycerol-3-phosphate:NAD+ 2-oxidoreductase, EC 1.1.1.8, 1.1.1.94
   NAD + Glycerol-3-phosphate <-> NADH + H+ + Glycerone-phosphate  (cytosol)
   Genes: CJA_RS09540

12. sn-Glycerol-3-phosphate:(acceptor) 2-oxidoreductase, EC 1.1.5.3, 1.1.99.5
   FAD + H+ + Glycerol-3-phosphate <-> Glycerone-phosphate + FADH2  (cytosol)
   Genes: CJA_RS11685

13. glycerol-3-phosphate acyltransferase (C18:0), EC 2.3.1.15
   H+ + Glycerol-3-phosphate + Octadecanoyl-ACP -> ACP + 1-octadecanoyl-sn-glycerol 3-phosphate  (cytosol)
   Genes: CJA_RS08155

14. Lysophospholipase L1 (2-acylglycerophosphotidate, n-C18:0) (periplasm), EC 3.1.1.5
   H2O + 1-octadecanoyl-sn-glycerol 3-phosphate <-> H+ + Glycerol-3-phosphate + ocdca  (cytosol)
   Genes: CJA_RS01125

15. Phosphatidylglycerol synthase (n-C16:0), EC 2.7.8.5
   Glycerol-3-phosphate + CDP-1,2-dihexadecanoylglycerol <-> CMP + Phosphatidylglycerophosphate dihexadecanoyl  (cytosol)
   Genes: CJA_RS08710

16. phosphatidylglycerol phosphate phosphatase (n-C16:0), EC 3.1.3.27
   H2O + Phosphatidylglycerophosphate dihexadecanoyl -> Phosphate + H+ + Phosphatidylglycerol dihexadecanoyl  (cytosol)
   Genes: CJA_RS13005

17. Phosphatidylglycerol synthase (n-C18:1), EC 2.7.8.5
   Glycerol-3-phosphate + CDP-1,2-dioctadec-11-enoylglycerol <-> CMP + Phosphatidylglycerophosphate dioctadec-11-enoyl  (cytosol)
   Genes: CJA_RS08710

18. phosphatidylglycerol phosphate phosphatase (n-C18:1), EC 3.1.3.27
   H2O + Phosphatidylglycerophosphate dioctadec-11-enoyl -> Phosphate + H+ + Phosphatidylglycerol dioctadec-11-enoyl  (cytosol)
   Genes: CJA_RS13005

19. Lysophospholipase L2 (2-acylglycerophosphotidate, n-C18:0), EC 3.1.1.5
   H2O + 2-octadecanoyl-sn-glycerol 3-phosphate <-> 2 H+ + Glycerol-3-phosphate + ocdca  (cytosol)
   Genes: CJA_RS01125

20. Lysophospholipase L2 (2-acylglycerophosphotidate, n-C16:1), EC 3.1.1.5
   H2O + 2-hexadec-9-enoyl-sn-glycerol 3-phosphate <-> 2 H+ + Glycerol-3-phosphate + hexadecenoate  (cytosol)
   Genes: CJA_RS01125

21. glycerol-3-phosphate acyltransferase (C12:0), EC 2.3.1.15
   Glycerol-3-phosphate + Dodecanoyl-ACP -> ACP + 1-dodecanoyl-sn-glycerol 3-phosphate  (cytosol)
   Genes: CJA_RS08155

22. 1-tetradecanoyl-sn-glycerol 3-phosphate O-acyltransferase (n-C12:0), EC 2.3.1.51
   H+ + Dodecanoyl-ACP + 1-dodecanoyl-sn-glycerol 3-phosphate -> ACP + 1,2-didodecanoyl-sn-glycerol 3-phosphate  (cytosol)
   Genes: CJA_RS00270

23. CDP-diacylglycerol synthetase (n-C12:0), EC 2.7.7.41
   CTP + 1,2-didodecanoyl-sn-glycerol 3-phosphate <-> PPi + H+ + CDP-1,2-didodecanoylglycerol  (cytosol)
   Genes: CJA_RS05480

24. Phosphatidylserine syntase (n-C12:0), EC 2.7.8.8
   L-Serine + CDP-1,2-didodecanoylglycerol -> CMP + 2 H+ + phosphatidylserine didodecanoyl  (cytosol)
   Genes: CJA_RS03265

25. Phosphatidylserine decarboxylase (n-C12:0), EC 4.1.1.65
   2 H+ + phosphatidylserine didodecanoyl <-> CO2 + phosphatidylethanolamine didodecanoyl  (cytosol)
   Genes: CJA_RS15105

26. Phosphatidylglycerol synthase (n-C12:0), EC 2.7.8.5
   Glycerol-3-phosphate + CDP-1,2-didodecanoylglycerol <-> CMP + Phosphatidylglycerophosphate didodecanoyl  (cytosol)
   Genes: CJA_RS08710

27. phosphatidylglycerol phosphate phosphatase (n-C14:0), EC 3.1.3.27
   H2O + Phosphatidylglycerophosphate didodecanoyl -> Phosphate + H+ + Phosphatidylglycerol didodecanoyl  (cytosol)
   Genes: CJA_RS13005

28. diacylglycerol kinase (n-C12:0), EC 2.7.1.107
   ATP + 1,2-Diacyl-sn-glycerol didodecanoyl <-> ADP + 1,2-didodecanoyl-sn-glycerol 3-phosphate  (cytosol)
   Genes: CJA_RS10695

29. Phosphatidylglycerol synthase (n-C18:0), EC 2.7.8.5
   Glycerol-3-phosphate + CDP-1,2-dioctadecanoylglycerol <-> CMP + Phosphatidylglycerophosphate dioctadecanoyl  (cytosol)
   Genes: CJA_RS08710

30. phosphatidylglycerol phosphate phosphatase (n-C18:0), EC 3.1.3.27
   H2O + Phosphatidylglycerophosphate dioctadecanoyl -> Phosphate + H+ + Phosphatidylglycerol dioctadecanoyl  (cytosol)
   Genes: CJA_RS13005

31. Lysophospholipase L2 (2-acylglycerophosphotidate, n-C16:0), EC 3.1.1.5
   H2O + 2-hexadecanoyl-sn-glycerol 3-phosphate <-> 2 H+ + Glycerol-3-phosphate + Palmitate  (cytosol)
   Genes: CJA_RS01125

32. glycerol-3-phosphate acyltransferase (C14:0), EC 2.3.1.15
   Glycerol-3-phosphate + Myristoyl-ACP -> ACP + 1-tetradecanoyl-sn-glycerol 3-phosphate  (cytosol)
   Genes: CJA_RS08155

33. 1-tetradecanoyl-sn-glycerol 3-phosphate O-acyltransferase (n-C14:0), EC 2.3.1.51
   H+ + Myristoyl-ACP + 1-tetradecanoyl-sn-glycerol 3-phosphate -> ACP + 1,2-ditetradecanoyl-sn-glycerol 3-phosphate  (cytosol)
   Genes: CJA_RS00270

34. CDP-diacylglycerol synthetase (n-C14:0), EC 2.7.7.41
   CTP + 1,2-ditetradecanoyl-sn-glycerol 3-phosphate <-> PPi + H+ + CDP-1,2-ditetradecanoylglycerol  (cytosol)
   Genes: CJA_RS05480

35. Phosphatidylserine syntase (n-C14:0), EC 2.7.8.8
   L-Serine + CDP-1,2-ditetradecanoylglycerol -> CMP + 2 H+ + phosphatidylserine ditetradecanoyl  (cytosol)
   Genes: CJA_RS03265

36. Phosphatidylserine decarboxylase (n-C14:0), EC 4.1.1.65
   2 H+ + phosphatidylserine ditetradecanoyl <-> CO2 + phosphatidylethanolamine ditetradecanoyl  (cytosol)
   Genes: CJA_RS15105

37. Phosphatidylglycerol synthase (n-C14:0), EC 2.7.8.5
   Glycerol-3-phosphate + CDP-1,2-ditetradecanoylglycerol <-> CMP + Phosphatidylglycerophosphate ditetradecanoyl  (cytosol)
   Genes: CJA_RS08710

38. phosphatidylglycerol phosphate phosphatase (n-C14:0), EC 3.1.3.27
   H2O + Phosphatidylglycerophosphate ditetradecanoyl -> Phosphate + H+ + Phosphatidylglycerol ditetradecanoyl  (cytosol)
   Genes: CJA_RS13005

39. diacylglycerol kinase (n-C14:0), EC 2.7.1.107
   ATP + 1,2-Diacyl-sn-glycerol ditetradecanoyl <-> ADP + 1,2-ditetradecanoyl-sn-glycerol 3-phosphate  (cytosol)
   Genes: CJA_RS10695

40. Lysophospholipase L1 (2-acylglycerophosphotidate, n-C14:0) (periplasm), EC 3.1.1.5
   H2O + 1-tetradecanoyl-sn-glycerol 3-phosphate <-> H+ + Glycerol-3-phosphate + Myristic acid  (cytosol)
   Genes: CJA_RS01125

41. glycerol-3-phosphate acyltransferase (C18:1), EC 2.3.1.15
   2 H+ + Glycerol-3-phosphate + Octadecenoyl-ACP -> ACP + 1-octadec-11-enoyl-sn-glycerol 3-phosphate  (cytosol)
   Genes: CJA_RS08155

42. 1-octadec-7-enoyl-sn-glycerol 3-phosphate O-acyltransferase (n-C18:1), EC 2.3.1.51
   H+ + Octadecenoyl-ACP + 1-octadec-11-enoyl-sn-glycerol 3-phosphate -> ACP + 1,2-dioctadec-11-enoyl-sn-glycerol 3-phosphate  (cytosol)
   Genes: CJA_RS00270

43. diacylglycerol kinase (n-C18:1), EC 2.7.1.107
   ATP + 1,2-Diacyl-sn-glycerol dioctadec-11-enoyl <-> ADP + 1,2-dioctadec-11-enoyl-sn-glycerol 3-phosphate  (cytosol)
   Genes: CJA_RS10695

44. CDP-diacylglycerol synthetase (n-C18:1), EC 2.7.7.41
   CTP + 1,2-dioctadec-11-enoyl-sn-glycerol 3-phosphate <-> PPi + H+ + CDP-1,2-dioctadec-11-enoylglycerol  (cytosol)
   Genes: CJA_RS05480

45. Phosphatidylserine syntase (n-C18:1), EC 2.7.8.8
   L-Serine + CDP-1,2-dioctadec-11-enoylglycerol -> CMP + 2 H+ + phosphatidylserine dioctadec-11-enoyl  (cytosol)
   Genes: CJA_RS03265

46. Phosphatidylserine decarboxylase (n-C18:1), EC 4.1.1.65
   2 H+ + phosphatidylserine dioctadec-11-enoyl <-> CO2 + phosphatidylethanolamine dioctadec-11-enoyl  (cytosol)
   Genes: CJA_RS15105

47. Phosphatidylglycerol synthase (n-C14:1), EC 2.7.8.5
   Glycerol-3-phosphate + CDP-1,2-ditetradec-7-enoylglycerol <-> CMP + Phosphatidylglycerophosphate ditetradec-7-enoyl  (cytosol)
   Genes: CJA_RS08710

48. phosphatidylglycerol phosphate phosphatase (n-C14:1), EC 3.1.3.27
   H2O + Phosphatidylglycerophosphate ditetradec-7-enoyl -> Phosphate + H+ + Phosphatidylglycerol ditetradec-7-enoyl  (cytosol)
   Genes: CJA_RS13005

49. Lysophospholipase L2 (2-acylglycerophosphotidate, n-C14:0), EC 3.1.1.5
   H2O + 2-tetradecanoyl-sn-glycerol 3-phosphate <-> 2 H+ + Glycerol-3-phosphate + Myristic acid  (cytosol)
   Genes: CJA_RS01125

50. glycerol-3-phosphate acyltransferase (C14:1), EC 2.3.1.15
   2 H+ + Glycerol-3-phosphate + Tetradecenoyl-ACP -> ACP + 1-tetradec-7-enoyl-sn-glycerol 3-phosphate  (cytosol)
   Genes: CJA_RS08155

51. Lysophospholipase L1 (2-acylglycerophosphotidate, n-C14:1) (periplasm), EC 3.1.1.5
   H2O + 1-tetradec-7-enoyl-sn-glycerol 3-phosphate -> 2 H+ + Glycerol-3-phosphate + tetradecenoate  (cytosol)
   Genes: CJA_RS01125

52. glycerol-3-phosphate acyltransferase (C16:1), EC 2.3.1.15
   2 H+ + Glycerol-3-phosphate + Hexadecenoyl-ACP -> ACP + 1-hexadec-9-enoyl-sn-glycerol 3-phosphate  (cytosol)
   Genes: CJA_RS08155

53. 1-hexadec-7-enoyl-sn-glycerol 3-phosphate O-acyltransferase (n-C16:1), EC 2.3.1.51
   H+ + Hexadecenoyl-ACP + 1-hexadec-9-enoyl-sn-glycerol 3-phosphate -> ACP + 1,2-dihexadec-9-enoyl-sn-glycerol 3-phosphate  (cytosol)
   Genes: CJA_RS00270

54. CDP-diacylglycerol synthetase (n-C16:1), EC 2.7.7.41
   CTP + 1,2-dihexadec-9-enoyl-sn-glycerol 3-phosphate <-> PPi + H+ + CDP-1,2-dihexadec-9-enoylglycerol  (cytosol)
   Genes: CJA_RS05480

55. Phosphatidylserine syntase (n-C16:1), EC 2.7.8.8
   L-Serine + CDP-1,2-dihexadec-9-enoylglycerol -> CMP + 2 H+ + phosphatidylserine dihexadec-9-enoyl  (cytosol)
   Genes: CJA_RS03265

56. Phosphatidylserine decarboxylase (n-C16:1), EC 4.1.1.65
   2 H+ + phosphatidylserine dihexadec-9-enoyl <-> CO2 + phosphatidylethanolamine dihexadec-9enoyl  (cytosol)
   Genes: CJA_RS15105

57. Phosphatidylglycerol synthase (n-C16:1), EC 2.7.8.5
   Glycerol-3-phosphate + CDP-1,2-dihexadec-9-enoylglycerol <-> CMP + Phosphatidylglycerophosphate dihexadec-9-enoyl  (cytosol)
   Genes: CJA_RS08710

58. phosphatidylglycerol phosphate phosphatase (n-C16:1), EC 3.1.3.27
   H2O + Phosphatidylglycerophosphate dihexadec-9-enoyl -> Phosphate + H+ + Phosphatidylglycerol dihexadec-9-enoyl  (cytosol)
   Genes: CJA_RS13005

59. diacylglycerol kinase (n-C16:1), EC 2.7.1.107
   ATP + 1,2-Diacyl-sn-glycerol dihexadec-9-enoyl <-> ADP + 1,2-dihexadec-9-enoyl-sn-glycerol 3-phosphate  (cytosol)
   Genes: CJA_RS10695

60. Lysophospholipase L1 (2-acylglycerophosphotidate, n-C16:1) (periplasm), EC 3.1.1.5
   H2O + 1-hexadec-9-enoyl-sn-glycerol 3-phosphate <-> 2 H+ + Glycerol-3-phosphate + hexadecenoate  (cytosol)
   Genes: CJA_RS01125

61. glycerol-3-phosphate acyltransferase (C16:0), EC 2.3.1.15
   2 H+ + Glycerol-3-phosphate + Palmitoyl-ACP -> ACP + 1-hexadecanoyl-sn-glycerol 3-phosphate  (cytosol)
   Genes: CJA_RS08155

62. 1-hexadecanoyl-sn-glycerol 3-phosphate O-acyltransferase (n-C16:0), EC 2.3.1.51
   H+ + Palmitoyl-ACP + 1-hexadecanoyl-sn-glycerol 3-phosphate -> ACP + 1,2-dihexadecanoyl-sn-glycerol 3-phosphate  (cytosol)
   Genes: CJA_RS00270

63. diacylglycerol kinase (n-C16:0), EC 2.7.1.107
   ATP + 1,2-Diacyl-sn-glycerol dihexadecanoyl <-> ADP + 1,2-dihexadecanoyl-sn-glycerol 3-phosphate  (cytosol)
   Genes: CJA_RS10695

64. CDP-diacylglycerol synthetase (n-C16:0), EC 2.7.7.41
   CTP + 1,2-dihexadecanoyl-sn-glycerol 3-phosphate <-> PPi + H+ + CDP-1,2-dihexadecanoylglycerol  (cytosol)
   Genes: CJA_RS05480

65. Phosphatidylserine syntase (n-C16:0), EC 2.7.8.8
   L-Serine + CDP-1,2-dihexadecanoylglycerol -> CMP + 2 H+ + phosphatidylserine dihexadecanoyl  (cytosol)
   Genes: CJA_RS03265

66. Phosphatidylserine decarboxylase (n-C16:0), EC 4.1.1.65
   2 H+ + phosphatidylserine dihexadecanoyl <-> CO2 + phosphatidylethanolamine dihexadecanoyl  (cytosol)
   Genes: CJA_RS15105

67. Lysophospholipase L1 (2-acylglycerophosphoglycerol, n-C16:1) (periplasm), EC 3.1.1.5
   H2O + 1-Acyl-sn-glycero-3-phosphoglycerol hexadec-9-enoyl <-> H+ + Glycerophosphoglycerol + hexadecenoate  (cytosol)
   Genes: CJA_RS01125

68. Glycerophosphodiester phosphodiesterase (Glycerophosphoglycerol), EC 3.1.4.46
   H2O + Glycerophosphoglycerol -> H+ + Glycerol-3-phosphate + Glycerol  (cytosol)
   Genes: CJA_RS13915 and CJA_RS15535

69. Lysophospholipase L2 (2-acylglycerophosphoglycerol, n-C12:0), EC 3.1.1.5
   H2O + 2-Acyl-sn-glycero-3-phosphoglycerol dodecanoyl <-> H+ + ddca + Glycerophosphoglycerol  (cytosol)
   Genes: CJA_RS01125

70. Lysophospholipase L1 (2-acylglycerophosphoethanolamine, n-C12:0) (periplasm), EC 3.1.1.5
   H2O + 1-Acyl-sn-glycero-3-phosphoethanolamine dodecanoyl <-> H+ + Glycerophosphoethanolamine + ddca  (cytosol)
   Genes: CJA_RS01125

71. Lysophospholipase L2 (2-acylglycerophosphoethanolamine, n-C18:1), EC 3.1.1.5
   H2O + 2-Acyl-sn-glycero-3-phosphoethanolamine octadec-11-enoyl <-> H+ + Glycerophosphoethanolamine + octadecenoate  (cytosol)
   Genes: CJA_RS01125

72. Lysophospholipase L2 (2-acylglycerophosphoethanolamine, n-C14:0), EC 3.1.1.5
   H2O + 2-Acyl-sn-glycero-3-phosphoethanolamine tetradecanoyl <-> H+ + Glycerophosphoethanolamine + Myristic acid  (cytosol)
   Genes: CJA_RS01125

73. Lysophospholipase L2 (2-acylglycerophosphoethanolamine, n-C18:0), EC 3.1.1.5
   H2O + 2-Acyl-sn-glycero-3-phosphoethanolamine (n-C18:0) <-> H+ + Glycerophosphoethanolamine + ocdca  (cytosol)
   Genes: CJA_RS01125

74. Lysophospholipase L1 (2-acylglycerophosphoethanolamine, n-C14:0) (periplasm), EC 3.1.1.5
   H2O + 1-Acyl-sn-glycero-3-phosphoethanolamine tetradecanoyl <-> H+ + Glycerophosphoethanolamine + Myristic acid  (cytosol)
   Genes: CJA_RS01125

75. sn-Glycero-3-phosphoethanolamine glycerophosphohydrolase, EC 3.1.4.2, 3.1.4.46
   H2O + Glycerophosphoethanolamine -> H+ + Glycerol-3-phosphate + Aminoethanol  (cytosol)
   Genes: CJA_RS13915 and CJA_RS15535

76. Lysophospholipase L1 (2-acylglycerophosphoethanolamine, n-C16:0) (periplasm), EC 3.1.1.5
   H2O + 1-Acyl-sn-glycero-3-phosphoethanolamine hexadecanoyl <-> H+ + Palmitate + Glycerophosphoethanolamine  (cytosol)
   Genes: CJA_RS01125

77. Lysophospholipase L1 (2-acylglycerophosphoglycerol, n-C16:0) (periplasm), EC 3.1.1.5
   H2O + 1-Acyl-sn-glycero-3-phosphoglycerol hexadecanoyl <-> H+ + Palmitate + Glycerophosphoglycerol  (cytosol)
   Genes: CJA_RS01125

78. Lysophospholipase L2 (2-acylglycerophosphoglycerol, n-C16:0), EC 3.1.1.5
   H2O + 2-Acyl-sn-glycero-3-phosphoglycerol hexadecanoyl <-> H+ + Palmitate + Glycerophosphoglycerol  (cytosol)
   Genes: CJA_RS01125

79. Lysophospholipase L1 (2-acylglycerophosphoglycerol, n-C18:0) (periplasm), EC 3.1.1.5
   H2O + 1-Acyl-sn-glycero-3-phosphoglycerol octadecanoyl <-> H+ + ocdca + Glycerophosphoglycerol  (cytosol)
   Genes: CJA_RS01125

80. Lysophospholipase L2 (2-acylglycerophosphoglycerol, n-C18:0), EC 3.1.1.5
   H2O + 2-Acyl-sn-glycero-3-phosphoglycerol octadecanoyl <-> H+ + ocdca + Glycerophosphoglycerol  (cytosol)
   Genes: CJA_RS01125

81. Lysophospholipase L1 (2-acylglycerophosphoglycerol, n-C14:1) (periplasm), EC 3.1.1.5
   H2O + 1-Acyl-sn-glycero-3-phosphoglycerol tetradec-7-enoyl <-> H+ + Glycerophosphoglycerol + tetradecenoate  (cytosol)
   Genes: CJA_RS01125

82. Lysophospholipase L2 (2-acylglycerophosphoglycerol, n-C14:0), EC 3.1.1.5
   H2O + 2-Acyl-sn-glycero-3-phosphoglycerol tetradecanoyl <-> H+ + Glycerophosphoglycerol + Myristic acid  (cytosol)
   Genes: CJA_RS01125

83. Lysophospholipase L2 (2-acylglycerophosphoglycerol, n-C18:1), EC 3.1.1.5
   H2O + 2-Acyl-sn-glycero-3-phosphoglycerol octadec-11-enoyl <-> H+ + Glycerophosphoglycerol + octadecenoate  (cytosol)
   Genes: CJA_RS01125

84. Lysophospholipase L1 (2-acylglycerophosphoglycerol, n-C12:0) (periplasm), EC 3.1.1.5
   H2O + 1-Acyl-sn-glycero-3-phosphoglycerol dodecanoyl <-> H+ + ddca + Glycerophosphoglycerol  (cytosol)
   Genes: CJA_RS01125

85. Lysophospholipase L1 (2-acylglycerophosphoglycerol, n-C14:0) (periplasm), EC 3.1.1.5
   H2O + 1-Acyl-sn-glycero-3-phosphoglycerol tetradecanoyl <-> H+ + Glycerophosphoglycerol + Myristic acid  (cytosol)
   Genes: CJA_RS01125

86. Lysophospholipase L1 (2-acylglycerophosphoglycerol, n-C18:1) (periplasm), EC 3.1.1.5
   H2O + 1-Acyl-sn-glycero-3-phosphoglycerol octadec-11-enoyl <-> H+ + Glycerophosphoglycerol + octadecenoate  (cytosol)
   Genes: CJA_RS01125

87. Lysophospholipase L2 (2-acylglycerophosphoglycerol, n-C16:1), EC 3.1.1.5
   H2O + 2-Acyl-sn-glycero-3-phosphoglycerol hexadec-9-enoyl <-> H+ + Glycerophosphoglycerol + hexadecenoate  (cytosol)
   Genes: CJA_RS01125

88. Lysophospholipase L2 (2-acylglycerophosphoethanolamine, n-C16:1), EC 3.1.1.5
   H2O + 2-Acyl-sn-glycero-3-phosphoethanolamine hexadec-9-enoyl <-> H+ + Glycerophosphoethanolamine + hexadecenoate  (cytosol)
   Genes: CJA_RS01125

89. Lysophospholipase L1 (2-acylglycerophosphoethanolamine, n-C14:1) (periplasm), EC 3.1.1.5
   H2O + 1-Acyl-sn-glycero-3-phosphoethanolamine tetradec-7-enoyl <-> H+ + Glycerophosphoethanolamine + tetradecenoate  (cytosol)
   Genes: CJA_RS01125

90. 1-tetradec-7-enoyl-sn-glycerol 3-phosphate O-acyltransferase (n-C14:1), EC 2.3.1.51
   H+ + Tetradecenoyl-ACP + 1-tetradec-7-enoyl-sn-glycerol 3-phosphate -> ACP + 1,2-ditetradec-7-enoyl-sn-glycerol 3-phosphate  (cytosol)
   Genes: CJA_RS00270

91. diacylglycerol kinase (n-C14:1), EC 2.7.1.107
   ATP + 1,2-Diacyl-sn-glycerol ditetradec-7-enoyl <-> ADP + 1,2-ditetradec-7-enoyl-sn-glycerol 3-phosphate  (cytosol)
   Genes: CJA_RS10695

92. CDP-diacylglycerol synthetase (n-C14:1), EC 2.7.7.41
   CTP + 1,2-ditetradec-7-enoyl-sn-glycerol 3-phosphate <-> PPi + H+ + CDP-1,2-ditetradec-7-enoylglycerol  (cytosol)
   Genes: CJA_RS05480

93. Phosphatidylserine syntase (n-C14:1), EC 2.7.8.8
   L-Serine + CDP-1,2-ditetradec-7-enoylglycerol -> CMP + 2 H+ + phosphatidylserine ditetradec-7-enoyl  (cytosol)
   Genes: CJA_RS03265

94. Phosphatidylserine decarboxylase (n-C14:1), EC 4.1.1.65
   2 H+ + phosphatidylserine ditetradec-7-enoyl <-> CO2 + phosphatidylethanolamine ditetradec-7-enoyl  (cytosol)
   Genes: CJA_RS15105

95. 1-octadecanoyl-sn-glycerol 3-phosphate O-acyltransferase (n-C18:0), EC 2.3.1.51
   2 H+ + Octadecanoyl-ACP + 1-octadecanoyl-sn-glycerol 3-phosphate -> ACP + 1,2-dioctadecanoyl-sn-glycerol 3-phosphate  (cytosol)
   Genes: CJA_RS00270

96. CDP-diacylglycerol synthetase (n-C18:0), EC 2.7.7.41
   CTP + 1,2-dioctadecanoyl-sn-glycerol 3-phosphate <-> PPi + H+ + CDP-1,2-dioctadecanoylglycerol  (cytosol)
   Genes: CJA_RS05480

97. Phosphatidylserine syntase (n-C18:0), EC 2.7.8.8
   L-Serine + CDP-1,2-dioctadecanoylglycerol -> CMP + 2 H+ + phosphatidylserine dioctadecanoyl  (cytosol)
   Genes: CJA_RS03265

98. Phosphatidylserine decarboxylase (n-C18:0), EC 4.1.1.65
   2 H+ + phosphatidylserine dioctadecanoyl <-> CO2 + phosphatidylethanolamine dioctadecanoyl  (cytosol)
   Genes: CJA_RS15105

99. diacylglycerol kinase (n-C18:0), EC 2.7.1.107
   ATP + 1,2-Diacyl-sn-glycerol dioctadecanoyl <-> ADP + 1,2-dioctadecanoyl-sn-glycerol 3-phosphate  (cytosol)
   Genes: CJA_RS10695

100. sn-Glycero-3-phosphocholine glycerophosphohydrolase, EC 3.1.4.2, 3.1.4.46
   H2O + Glycerophosphocholine -> H+ + Glycerol-3-phosphate + Choline  (cytosol)
   Genes: CJA_RS13915 and CJA_RS15535

101. Lysophospholipase L2 (2-acylglycerophosphoglycerol, n-C14:1), EC 3.1.1.5
   H2O + 2-Acyl-sn-glycero-3-phosphoglycerol tetradec-7-enoyl -> H+ + Glycerophosphoglycerol + tetradecenoate  (cytosol)
   Genes: CJA_RS01125

102. Lysophospholipase L2 (2-acylglycerophosphoethanolamine, n-C14:1), EC 3.1.1.5
   H2O + 2-Acyl-sn-glycero-3-phosphoethanolamine tetradec-7-enoyl -> H+ + Glycerophosphoethanolamine + tetradecenoate  (cytosol)
   Genes: CJA_RS01125

103. Lysophospholipase L1 (2-acylglycerophosphoethanolamine, n-C18:0) (periplasm), EC 3.1.1.5
   H2O + H+ + L-2-Lysophosphatidylethanolamine -> Glycerophosphoethanolamine + ocdca  (cytosol)
   Genes: CJA_RS01125

104. Lysophospholipase L2 (2-acylglycerophosphotidate, n-C14:1), EC 3.1.1.5
   H2O + 2-tetradec-7-enoyl-sn-glycerol 3-phosphate -> 2 H+ + Glycerol-3-phosphate + tetradecenoate  (cytosol)
   Genes: CJA_RS01125

Genes: CJA_RS01125, CJA_RS00270, CJA_RS10695, CJA_RS05480, CJA_RS03265, CJA_RS13915, CJA_RS15535, CJA_RS15105, CJA_RS13005, CJA_RS09540, CJA_RS08155, CJA_RS08710, CJA_RS11685

Subsystem: Glycerophospholipid metabolism